Pentose phosphate pathway in Saccharomyces cerevisiae S288C
Subsystem of Results_151012_ethanol_0.25_iMM904_NADcorrected_1127_FTHFLm_YPEtoh (tlawrence3/Tasmanian-Devil), a genome-scale metabolic model of Saccharomyces cerevisiae S288C. It holds 12 reactions and 17 genes.
The model file names no subsystems; reactions are grouped by the subsystem or pathway that their identifiers have in BiGG, VMH, KEGG or MetaCyc, so a group may be only a fragment of its pathway.

1. R_G6PDH2
   D Glucose 6 phosphate + NADP+ => 6 phospho D glucono 1 5 lactone + H + Nicotinamide adenine dinucleotide phosphate reduced  (cytosol)
   Genes: ZWF1 [YNL241C]

2. 6-phosphogluconolactonase, EC 3.1.1.31
   6 phospho D glucono 1 5 lactone + H2O => 6 Phospho D gluconate + H  (cytosol)
   Genes: SOL1 [YNR034W] or SOL3 [YHR163W] or SOL4 [YGR248W] or SOL2 [YCR073W-A]

3. Phosphogluconate dehydrogenase, EC 1.1.1.351, 1.1.1.44
   6 Phospho D gluconate + NADP+ => CO2 + Nicotinamide adenine dinucleotide phosphate reduced + D Ribulose 5 phosphate  (cytosol)
   Genes: GND2 [YGR256W] or GND1 [YHR183W]

4. Ribulose 5-phosphate 3-epimerase, EC 5.1.3.1
   D Ribulose 5 phosphate <=> D Xylulose 5 phosphate  (cytosol)
   Genes: RPE1 [YJL121C]

5. Transketolase, EC 2.2.1.1
   alpha D Ribose 5 phosphate + D Xylulose 5 phosphate <=> Glyceraldehyde 3 phosphate + Sedoheptulose 7 phosphate  (cytosol)
   Genes: TKL2 [YBR117C] or TKL1 [YPR074C]

6. Transaldolase, EC 2.2.1.2
   Glyceraldehyde 3 phosphate + Sedoheptulose 7 phosphate <=> D Erythrose 4 phosphate + D Fructose 6 phosphate  (cytosol)
   Genes: TAL1 [YLR354C] or NQM1 [YGR043C]

7. Sedoheptulose 1,7-bisphosphate D-glyceraldehyde-3-phosphate-lyase, EC 4.1.2, 4.1.2.13
   Sedoheptulose 1 7 bisphosphate <=> Dihydroxyacetone_phosphate + D Erythrose 4 phosphate  (cytosol)
   Genes: FBA1 [YKL060C]

8. Transketolase, EC 2.2.1.1
   D Erythrose 4 phosphate + D Xylulose 5 phosphate <=> D Fructose 6 phosphate + Glyceraldehyde 3 phosphate  (cytosol)
   Genes: TKL1 [YPR074C] or TKL2 [YBR117C]

9. Phosphofructokinase (s7p), EC 2.7.1, 2.7.1.11
   ATP + Sedoheptulose 7 phosphate => ADP + H + Sedoheptulose 1 7 bisphosphate  (cytosol)
   Genes: PFK1 [YGR240C] and PFK2 [YMR205C]

10. Ribose-5-phosphate isomerase, EC 5.3.1.6
   alpha D Ribose 5 phosphate <=> D Ribulose 5 phosphate  (cytosol)
   Genes: RKI1 [YOR095C]

11. Glucose 6 phosphate dehydrogenase  endoplasmic reticulum, EC 1.1.1.363, 1.1.1.49
   D Glucose 6 phosphate + NADP+ => 6 phospho D glucono 1 5 lactone + H + Nicotinamide adenine dinucleotide phosphate reduced  (endoplasmic reticulum)

12. Glucose 6 phosphate isomerase, EC 5.1.3.15, 5.3.1.9
   D Glucose 6 phosphate <=> beta D glucose 6 phosphate  (cytosol)
   Genes: PGI1 [YBR196C]